Pyrimidine synthesis in Catenibacterium mitsuokai DSM 15897
Subsystem of AGORA2 Catenibacterium mitsuokai DSM 15897, a genome-scale metabolic model of Catenibacterium mitsuokai DSM 15897, version 2.01. It holds 23 reactions and 23 genes.

reaction | equation | compartment | EC | gene rule | PMID
Carbamoyl-Phosphate Synthase (Glutamine-Hydrolysing) | 2 ATP + L-glutamine + Water + Bicarbonate -> 2 ADP + Carbamoyl phosphate + L-glutamate + 2 proton + hydrogenphosphate | cytosol | 6.3.5.5 | 451640.5.498_1.peg or 451640.5.499_4.peg | -
aspartate carbamoyltransferase | L-aspartate + Carbamoyl phosphate -> N-Carbamoyl-L-aspartate + proton + hydrogenphosphate | cytosol | 2.1.3.2 | 451640.5.1085_5.peg | -
Dihydroorotase | (S)-dihydroorotate + Water <-> N-Carbamoyl-L-aspartate + proton | cytosol | 3.5.2.3 | 451640.5.1758_6.peg | -
CTP Synthase (Glutamine) | ATP + L-glutamine + Water + UTP -> ADP + CTP + L-glutamate + 2 proton + hydrogenphosphate | cytosol | 6.3.4.2 | 451640.5.508_19.peg | -
Fumarate dependent DHORD | (S)-dihydroorotate + Fumarate -> Orotate + Succinate | cytosol | 1.3.98.1 | 451640.5.1756_9.peg or 451640.5.1757_8.peg or 451640.5.209_8.peg | -
Orotidine-5-phosphate pyrophosphate phosphoribosyltransferase | Orotate + 5-Phospho-alpha-D-ribose 1-diphosphate -> Orotidine 5-phosphate + Diphosphate | cytosol | 2.4.2.10 | 451640.5.886_13.peg | -
Orotidine-5-Phosphate Decarboxylase | proton + Orotidine 5-phosphate -> Carbon dioxide + UMP | cytosol | 4.1.1.23 | 451640.5.885_14.peg | -
(S)-Dihydroorotateoxygen oxidoreductase | (S)-dihydroorotate + O2 -> Hydrogen peroxide + Orotate | cytosol | 1.3.3.1 | 451640.5.peg.1756 and 451640.5.peg.1757 and 451640.5.peg.209 | -
Uridine Kinase (ATP:Uridine) | ATP + Uridine -> ADP + proton + UMP | cytosol | 2.7.1.213, 2.7.1.48 | 451640.5.peg.1488 and 451640.5.peg.621 | -
cytidine kinase (dCTP:Cytidine) | Cytidine + dCTP -> CMP + dCDP + proton | cytosol | 2.7.1.48 | 451640.5.peg.1488 | -
cytidine kinase (dUTP:Cytidine) | Cytidine + dUTP -> CMP + dUDP + proton | cytosol | 2.7.1.48 | 451640.5.peg.1488 | -
cytidine kinase (dATP:Cytidine) | Cytidine + dATP -> CMP + dADP + proton | cytosol | 2.7.1.48 | 451640.5.peg.1488 | -
cytidine kinase (dGTP:Cytidine) | Cytidine + dGTP -> CMP + dGDP + proton | cytosol | 2.7.1.48 | 451640.5.peg.1488 | -
cytidine kinase (dTTP:Cytidine) | Cytidine + dTTP -> CMP + dTDP + proton | cytosol | 2.7.1.48 | 451640.5.peg.1488 | -
uridine kinase (GTP:Uridine) | GTP + Uridine -> GDP + proton + UMP | cytosol | 2.7.1.48 | 451640.5.peg.1488 and 451640.5.peg.621 | -
uridine kinase (ITP:Uridine) | ITP(3-) + Uridine -> proton + IDP(3-) + UMP | cytosol | 2.7.1.48 | 451640.5.peg.1488 and 451640.5.peg.621 | -
uridine kinase (UTP:Uridine) | Uridine + UTP -> proton + UDP + UMP | cytosol | 2.7.1.48 | 451640.5.peg.1488 | -
uridine kinase (dCTP:Uridine) | dCTP + Uridine -> dCDP + proton + UMP | cytosol | 2.7.1.48 | 451640.5.peg.1488 | -
uridine kinase (dUTP:Uridine) | dUTP + Uridine -> dUDP + proton + UMP | cytosol | 2.7.1.48 | 451640.5.peg.1488 | -
uridine kinase (dATP:Uridine) | dATP + Uridine -> dADP + proton + UMP | cytosol | 2.7.1.48 | 451640.5.peg.1488 | -
uridine kinase (dGTP:Uridine) | dGTP + Uridine -> dGDP + proton + UMP | cytosol | 2.7.1.48 | 451640.5.peg.1488 | -
uridine kinase (dTTP:Uridine) | dTTP + Uridine -> dTDP + proton + UMP | cytosol | 2.7.1.48 | 451640.5.peg.1488 | -
yUMP synthetase | alpha-D-Ribose 5-phosphate + uracil <-> Water + Pseudouridine 5-phosphate | cytosol | 4.2.1.70 | 451640.5.peg.101 and 451640.5.peg.1243 and 451640.5.peg.1503 and 451640.5.peg.1702 and 451640.5.peg.1822 and 451640.5.peg.2240 and 451640.5.peg.421 and 451640.5.peg.480 | -

Genes: 451640.5.1085_5.peg, 451640.5.498_1.peg, 451640.5.499_4.peg, 451640.5.508_19.peg, 451640.5.1756_9.peg, 451640.5.1757_8.peg, 451640.5.209_8.peg, 451640.5.peg.1756, 451640.5.peg.1757, 451640.5.peg.209, 451640.5.1758_6.peg, 451640.5.885_14.peg, 451640.5.886_13.peg, 451640.5.peg.1488, 451640.5.peg.621, 451640.5.peg.101, 451640.5.peg.1243, 451640.5.peg.1503, 451640.5.peg.1702, 451640.5.peg.1822, 451640.5.peg.2240, 451640.5.peg.421, 451640.5.peg.480